A KEGG organism pathway
Organism: Pseudomonas chlororaphis subsp. aurantiaca (Prokaryotes > Bacteria > other Gammaproteobacteria > Pseudomonas)
Genes are placed on KEGG's reference pathway by orthology. The organism may not use every step.

Reaction sequence 1
Step 1: D-Fructose 6-phosphate => D-Glucosamine 6-phosphate. L-Glutamine + D-Fructose 6-phosphate <=> L-Glutamate + D-Glucosamine 6-phosphate (R00768, EC 2.6.1.16). Catalysed by glutamine---fructose-6-phosphate transaminase (isomerizing): JM49_00095, JM49_24895.
Step 2: D-Glucosamine 6-phosphate => alpha-D-Glucosamine 1-phosphate. alpha-D-Glucosamine 1-phosphate <=> D-Glucosamine 6-phosphate (R02060, EC 5.4.2.10). Catalysed by phosphoglucosamine mutase: glmM (JM49_26130).
Step 3: alpha-D-Glucosamine 1-phosphate => N-Acetyl-alpha-D-glucosamine 1-phosphate. Acetyl-CoA + alpha-D-Glucosamine 1-phosphate <=> CoA + N-Acetyl-alpha-D-glucosamine 1-phosphate (R05332, EC 2.3.1.157). Catalysed by bifunctional UDP-N-acetylglucosamine pyrophosphorylase / glucosamine-1-phosphate N-acetyltransferase: glmU (JM49_00085).
Step 4: N-Acetyl-alpha-D-glucosamine 1-phosphate => UDP-N-acetyl-alpha-D-glucosamine. UTP + N-Acetyl-alpha-D-glucosamine 1-phosphate <=> Diphosphate + UDP-N-acetyl-alpha-D-glucosamine (R00416, EC 2.7.7.23). Catalysed by bifunctional UDP-N-acetylglucosamine pyrophosphorylase / glucosamine-1-phosphate N-acetyltransferase: glmU.
Step 5: UDP-N-acetyl-alpha-D-glucosamine => UDP-N-acetyl-3-(1-carboxyvinyl)-D-glucosamine. Phosphoenolpyruvate + UDP-N-acetyl-alpha-D-glucosamine <=> UDP-N-acetyl-3-(1-carboxyvinyl)-D-glucosamine + Orthophosphate (R00660, EC 2.5.1.7). Catalysed by UDP-N-acetylglucosamine 1-carboxyvinyltransferase: JM49_25645.
Step 6: UDP-N-acetyl-3-(1-carboxyvinyl)-D-glucosamine => UDP-N-acetylmuramate. UDP-N-acetylmuramate + NAD+ <=> UDP-N-acetyl-3-(1-carboxyvinyl)-D-glucosamine + NADH + H+ (R03191, EC 1.3.1.98). Catalysed by UDP-N-acetylmuramate dehydrogenase: JM49_21365. Alternatively: UDP-N-acetylmuramate + NADP+ <=> UDP-N-acetyl-3-(1-carboxyvinyl)-D-glucosamine + NADPH + H+ (R03192, EC 1.3.1.98). Catalysed by UDP-N-acetylmuramate dehydrogenase: JM49_21365.

Reaction sequence 2
Step 1: D-Ribulose 5-phosphate => D-Arabinose 5-phosphate. D-Arabinose 5-phosphate <=> D-Ribulose 5-phosphate (R01530, EC 5.3.1.13). Catalysed by arabinose-5-phosphate isomerase: JM49_25680.
Step 2: D-Arabinose 5-phosphate => 3-Deoxy-D-manno-octulosonate 8-phosphate. 3-Deoxy-D-manno-octulosonate 8-phosphate + Orthophosphate <=> Phosphoenolpyruvate + D-Arabinose 5-phosphate + H2O (R03254, EC 2.5.1.55). Catalysed by 2-dehydro-3-deoxyphosphooctonate aldolase (KDO 8-P synthase): JM49_24330.
Step 3: 3-Deoxy-D-manno-octulosonate 8-phosphate => 3-Deoxy-D-manno-octulosonate. 3-Deoxy-D-manno-octulosonate 8-phosphate + H2O <=> 3-Deoxy-D-manno-octulosonate + Orthophosphate (R03350, EC 3.1.3.45). Catalysed by 3-deoxy-D-manno-octulosonate 8-phosphate phosphatase (KDO 8-P phosphatase): JM49_25685.
Step 4: 3-Deoxy-D-manno-octulosonate => CMP-3-deoxy-D-manno-octulosonate. CTP + 3-Deoxy-D-manno-octulosonate <=> Diphosphate + CMP-3-deoxy-D-manno-octulosonate (R03351, EC 2.7.7.38). Catalysed by 3-deoxy-manno-octulosonate cytidylyltransferase (CMP-KDO synthetase): JM49_21375.

Reaction sequence 3
Step 1: UDP-glucose => UDP-glucuronate. UDP-glucose + H2O + 2 NAD+ <=> UDP-glucuronate + 2 NADH + 2 H+ (R00286, EC 1.1.1.22). Catalysed by UDPglucose 6-dehydrogenase: JM49_15625, JM49_15745.
Step 2: UDP-glucuronate => UDP-L-Ara4O. UDP-glucuronate + NAD+ <=> UDP-L-Ara4O + CO2 + NADH + H+ (R07658, EC 1.1.1.305). Catalysed by UDP-4-amino-4-deoxy-L-arabinose formyltransferase / UDP-glucuronic acid dehydrogenase (UDP-4-keto-hexauronic acid decarboxylating): JM49_15600.
Step 3: UDP-L-Ara4O => UDP-L-Ara4N. UDP-L-Ara4O + L-Glutamate <=> UDP-L-Ara4N + 2-Oxoglutarate (R07659, EC 2.6.1.87). Catalysed by UDP-4-amino-4-deoxy-L-arabinose-oxoglutarate aminotransferase: JM49_15590.
Step 4: UDP-L-Ara4N => UDP-L-Ara4FN. 10-Formyltetrahydrofolate + UDP-L-Ara4N <=> Tetrahydrofolate + UDP-L-Ara4FN (R07660, EC 2.1.2.13). Catalysed by UDP-4-amino-4-deoxy-L-arabinose formyltransferase / UDP-glucuronic acid dehydrogenase (UDP-4-keto-hexauronic acid decarboxylating): JM49_15600.
Step 5: UDP-L-Ara4FN => Undecaprenyl phosphate alpha-L-Ara4FN. UDP-L-Ara4FN + di-trans,poly-cis-Undecaprenyl phosphate <=> Undecaprenyl phosphate alpha-L-Ara4FN + UDP (R07661, EC 2.4.2.53). Catalysed by undecaprenyl-phosphate 4-deoxy-4-formamido-L-arabinose transferase: JM49_15595.
Step 6: Undecaprenyl phosphate alpha-L-Ara4FN => Undecaprenyl phosphate alpha-L-Ara4N. Undecaprenyl phosphate alpha-L-Ara4FN + H2O <=> Undecaprenyl phosphate alpha-L-Ara4N + Formate (R07662, EC 3.5.1.-). Catalysed by undecaprenyl phosphate-alpha-L-ara4FN deformylase: JM49_15605.

Reaction sequence 4
Step 1: D-Glucose 1-phosphate => dTDP-glucose. dTTP + D-Glucose 1-phosphate <=> Diphosphate + dTDP-glucose (R02328, EC 2.7.7.24). Catalysed by glucose-1-phosphate thymidylyltransferase: JM49_28900.
Step 2: dTDP-glucose => dTDP-4-oxo-6-deoxy-D-glucose. dTDP-glucose <=> dTDP-4-oxo-6-deoxy-D-glucose + H2O (R06513, EC 4.2.1.46). Catalysed by dTDP-glucose 4,6-dehydratase: JM49_28895.
Step 3: dTDP-4-oxo-6-deoxy-D-glucose <=> dTDP-4-dehydro-beta-L-rhamnose (R06514, EC 5.1.3.13). Catalysed by dTDP-4-dehydrorhamnose 3,5-epimerase: JM49_22250, JM49_28905.
Step 4: dTDP-4-dehydro-beta-L-rhamnose => dTDP-L-rhamnose. dTDP-L-rhamnose + NADP+ <=> dTDP-4-dehydro-beta-L-rhamnose + NADPH + H+ (R02777, EC 1.1.1.133). Catalysed by dTDP-4-dehydrorhamnose reductase: JM49_03690, JM49_28910.

Reaction sequence 5
Step 1: 1,6-Anhydro-N-acetyl-beta-muramate => N-Acetylmuramic acid 6-phosphate. ATP + 1,6-Anhydro-N-acetyl-beta-muramate + H2O <=> ADP + N-Acetylmuramic acid 6-phosphate (R12755, EC 2.7.1.170). Catalysed by anhydro-N-acetylmuramic acid kinase: JM49_03295.
Step 2: N-Acetylmuramic acid 6-phosphate => N-Acetylmuramate. N-Acetylmuramic acid 6-phosphate + H2O <=> N-Acetylmuramate + Orthophosphate (R11785, EC 3.1.3.105). Catalysed by N-acetyl-D-muramate 6-phosphate phosphatase: JM49_09280.
Step 3: N-Acetylmuramate => N-Acetylmuramic acid alpha-1-phosphate. N-Acetylmuramate + ATP <=> N-Acetylmuramic acid alpha-1-phosphate + ADP (R11024, EC 2.7.1.221). Catalysed by N-acetylmuramate 1-kinase: JM49_03150.
Step 4: N-Acetylmuramic acid alpha-1-phosphate => UDP-N-acetylmuramate. N-Acetylmuramic acid alpha-1-phosphate + UTP <=> UDP-N-acetylmuramate + Diphosphate (R11025, EC 2.7.7.99). Catalysed by N-acetyl-alpha-D-muramate 1-phosphate uridylyltransferase: JM49_03155.

Reaction sequence 6
Step 1: alpha-D-Glucose => alpha-D-Glucose 6-phosphate. ATP + alpha-D-Glucose <=> ADP + alpha-D-Glucose 6-phosphate (R01786, EC 2.7.1.2). Catalysed by glucokinase: JM49_07810.
Step 2: alpha-D-Glucose 6-phosphate => D-Glucose 1-phosphate. D-Glucose 1-phosphate <=> alpha-D-Glucose 6-phosphate (R00959, EC 5.4.2.2). Catalysed by phosphoglucomutase: JM49_14430; phosphomannomutase / phosphoglucomutase: JM49_01035, JM49_09350.
Step 3: D-Glucose 1-phosphate => UDP-glucose. UTP + D-Glucose 1-phosphate <=> Diphosphate + UDP-glucose (R00289, EC 2.7.7.9). Catalysed by UTP--glucose-1-phosphate uridylyltransferase: JM49_13835.

Reaction sequence 7
Step 1: UDP-N-acetyl-alpha-D-glucosamine => UDP-2-acetamido-4-dehydro-2,6-dideoxyglucose. UDP-N-acetyl-alpha-D-glucosamine <=> UDP-2-acetamido-4-dehydro-2,6-dideoxyglucose + H2O (R10266, EC 4.2.1.135). Catalysed by UDP-N-acetylglucosamine 4,6-dehydratase: JM49_09395.
Step 2: UDP-2-acetamido-4-dehydro-2,6-dideoxyglucose => UDP-2-acetamido-2,6-dideoxy-alpha-D-glucose. UDP-2-acetamido-4-dehydro-2,6-dideoxyglucose + NADPH + H+ <=> UDP-2-acetamido-2,6-dideoxy-alpha-D-glucose + NADP+ (R12556, EC 1.1.1.426). Catalysed by UDP-N-acetyl-alpha-D-quinovosamine dehydrogenase: JM49_09385. Alternatively: UDP-2-acetamido-4-dehydro-2,6-dideoxyglucose + NADH + H+ <=> UDP-2-acetamido-2,6-dideoxy-alpha-D-glucose + NAD+ (R12760, EC 1.1.1.426). Catalysed by UDP-N-acetyl-alpha-D-quinovosamine dehydrogenase: JM49_09385.

Reaction sequence 8
Step 1: D-Fructose 6-phosphate <=> D-Mannose 6-phosphate. D-Mannose 6-phosphate <=> D-Fructose 6-phosphate (R00772, EC 5.3.1.8). Catalysed by mannose-1-phosphate guanylyltransferase / mannose-6-phosphate isomerase: JM49_04900, cpsB (JM49_09345), JM49_25180.
Step 2: D-Mannose 6-phosphate <=> D-Mannose 1-phosphate (R01818, EC 5.4.2.8). Catalysed by phosphomannomutase / phosphoglucomutase: JM49_01035, JM49_09350.
Step 3: D-Mannose 1-phosphate => GDP-mannose. GTP + D-Mannose 1-phosphate <=> Diphosphate + GDP-mannose (R00885, EC 2.7.7.13). Catalysed by mannose-1-phosphate guanylyltransferase / mannose-6-phosphate isomerase: JM49_04900, cpsB, JM49_25180.

Reaction sequence 9
Step 1: GDP-mannose => GDP-4-dehydro-6-deoxy-D-mannose. GDP-mannose <=> GDP-4-dehydro-6-deoxy-D-mannose + H2O (R00888, EC 4.2.1.47). Catalysed by GDPmannose 4,6-dehydratase: JM49_09365.
Step 2: GDP-4-dehydro-6-deoxy-D-mannose => GDP-6-deoxy-D-mannose. GDP-6-deoxy-D-mannose + NAD+ <=> GDP-4-dehydro-6-deoxy-D-mannose + NADH + H+ (R03397, EC 1.1.1.281). Catalysed by GDP-4-dehydro-6-deoxy-D-mannose reductase: JM49_00325. Alternatively: GDP-6-deoxy-D-mannose + NADP+ <=> GDP-4-dehydro-6-deoxy-D-mannose + NADPH + H+ (R03399, EC 1.1.1.281). Catalysed by GDP-4-dehydro-6-deoxy-D-mannose reductase: JM49_00325.

Reaction sequence 10
Step 1: GDP-mannose => GDP-4-dehydro-6-deoxy-D-mannose. Reaction R00888 (JM49_09365), as in step 1 of reaction sequence 9.
Step 2: GDP-4-dehydro-6-deoxy-D-mannose => GDP-6-deoxy-D-talose. GDP-6-deoxy-D-talose + NAD+ <=> GDP-4-dehydro-6-deoxy-D-mannose + NADH + H+ (R03396, EC 1.1.1.135). Catalysed by GDP-6-deoxy-D-talose 4-dehydrogenase: JM49_09370. Alternatively: GDP-6-deoxy-D-talose + NADP+ <=> GDP-4-dehydro-6-deoxy-D-mannose + NADPH + H+ (R03398, EC 1.1.1.135). Catalysed by GDP-6-deoxy-D-talose 4-dehydrogenase: JM49_09370.

Reaction sequence 11 (genes listed for only part of it)
Step 1: Sedoheptulose 7-phosphate <=> D-glycero-beta-D-manno-Heptose 7-phosphate (R05645, EC 5.3.1.28). Catalysed by D-sedoheptulose 7-phosphate isomerase: JM49_05960.
Step 2: D-glycero-beta-D-manno-Heptose 7-phosphate => D-glycero-beta-D-manno-Heptose 1,7-bisphosphate. ATP + D-glycero-beta-D-manno-Heptose 7-phosphate <=> ADP + D-glycero-beta-D-manno-Heptose 1,7-bisphosphate (R05646, EC 2.7.1.167). Catalysed by D-beta-D-heptose 7-phosphate kinase / D-beta-D-heptose 1-phosphate adenosyltransferase: JM49_27730.
Step 3: D-glycero-beta-D-manno-Heptose 1,7-bisphosphate => D-glycero-beta-D-manno-Heptose 1-phosphate. D-glycero-beta-D-manno-Heptose 1,7-bisphosphate + H2O <=> D-glycero-beta-D-manno-Heptose 1-phosphate + Orthophosphate (R05647, EC 3.1.3.82). Catalysed by D-glycero-D-manno-heptose 1,7-bisphosphate phosphatase: JM49_30490.
Step 4: D-glycero-beta-D-manno-Heptose 1-phosphate => ADP-D-glycero-beta-D-manno-heptose. ATP + D-glycero-beta-D-manno-Heptose 1-phosphate <=> Diphosphate + ADP-D-glycero-beta-D-manno-heptose (R05644, EC 2.7.7.70). Catalysed by D-beta-D-heptose 7-phosphate kinase / D-beta-D-heptose 1-phosphate adenosyltransferase: JM49_27730.
Step 5: ADP-D-glycero-beta-D-manno-heptose => ADP-L-glycero-beta-D-manno-heptose. Reaction R05176. No gene is listed for this step.

Reaction sequence 12 (genes listed for only part of it)
Step 1: D-Glucose 1-phosphate => CDP-glucose. CTP + D-Glucose 1-phosphate <=> Diphosphate + CDP-glucose (R00956, EC 2.7.7.33). Catalysed by glucose-1-phosphate cytidylyltransferase: JM49_22260.
Step 2: CDP-glucose => CDP-4-dehydro-6-deoxy-D-glucose. CDP-glucose <=> CDP-4-dehydro-6-deoxy-D-glucose + H2O (R02426, EC 4.2.1.45). Catalysed by CDP-glucose 4,6-dehydratase: JM49_22255.
Step 3: CDP-4-dehydro-6-deoxy-D-glucose => CDP-4-dehydro-3,6-dideoxy-D-glucose. CDP-4-dehydro-3,6-dideoxy-D-glucose + NAD+ + H2O <=> CDP-4-dehydro-6-deoxy-D-glucose + NADH + H+ (R03391, EC 1.17.1.1). Catalysed by CDP-4-dehydro-6-deoxyglucose reductase, E3: JM49_01485. Alternatively: CDP-4-dehydro-3,6-dideoxy-D-glucose + NADP+ + H2O <=> CDP-4-dehydro-6-deoxy-D-glucose + NADPH + H+ (R03392, EC 1.17.1.1). Catalysed by CDP-4-dehydro-6-deoxyglucose reductase, E3: JM49_01485.
Step 4: CDP-4-dehydro-3,6-dideoxy-D-glucose => CDP-abequose. Reaction R08711. No gene is listed for this step.

Reaction sequence 13 (genes listed for only part of it)
Step 1: Sedoheptulose 7-phosphate <=> D-glycero-alpha-D-manno-Heptose 7-phosphate (R09769, EC 5.3.1.28). Catalysed by D-sedoheptulose 7-phosphate isomerase: JM49_05960.
Step 2: D-glycero-alpha-D-manno-Heptose 7-phosphate => D-glycero-alpha-D-manno-Heptose 1,7-bisphosphate. Reaction R09770. No gene is listed for this step.
Step 3: D-glycero-alpha-D-manno-Heptose 1,7-bisphosphate => D-glycero-alpha-D-manno-Heptose 1-phosphate. D-glycero-alpha-D-manno-Heptose 1,7-bisphosphate + H2O <=> D-glycero-alpha-D-manno-Heptose 1-phosphate + Orthophosphate (R09771, EC 3.1.3.83). Catalysed by D-glycero-D-manno-heptose 1,7-bisphosphate phosphatase: JM49_30490.
Step 4: D-glycero-alpha-D-manno-Heptose 1-phosphate => GDP-D-glycero-alpha-D-manno-heptose. Reaction R09772. No gene is listed for this step.

Further reactions
- UDP-N-acetyl-alpha-D-glucosamine => UDP-2-acetamido-2,6-dideoxy-beta-L-arabino-hexos-4-ulose. UDP-N-acetyl-alpha-D-glucosamine <=> UDP-2-acetamido-2,6-dideoxy-beta-L-arabino-hexos-4-ulose + H2O (R09697, EC 4.2.1.115). Catalysed by UDP-N-acetylglucosamine 4,6-dehydratase: JM49_22220.
- Pseudaminic acid => CMP-pseudaminic acid. Pseudaminic acid + CTP <=> CMP-pseudaminic acid + Diphosphate (R09843, EC 2.7.7.81). Catalysed by pseudaminic acid cytidylyltransferase: JM49_22210.
- UDP-glucuronate <=> UDP-D-galacturonate (R01385, EC 5.1.3.6). Catalysed by UDP-glucuronate 4-epimerase: JM49_15040, JM49_15750.
- UDP-glucose <=> UDP-alpha-D-galactose (R00291, EC 5.1.3.2). Catalysed by UDP-glucose 4-epimerase: JM49_03695.
- GDP-mannose => GDP-D-mannuronate. GDP-mannose + H2O + 2 NAD+ <=> GDP-D-mannuronate + 2 NADH + 2 H+ (R00880, EC 1.1.1.132). Catalysed by GDP-mannose 6-dehydrogenase: JM49_25125.
- alpha-D-Glucose 6-phosphate <=> D-Fructose 6-phosphate (R13199, EC 5.3.1.9). Catalysed by glucose-6-phosphate isomerase: JM49_04990.
- N-Acetyl-D-glucosamine => N-Acetyl-alpha-D-glucosamine 1-phosphate. N-Acetyl-D-glucosamine + ATP <=> N-Acetyl-alpha-D-glucosamine 1-phosphate + ADP (R08968, EC 2.7.1.162, 2.7.1.-). Catalysed by N-acetylmuramate 1-kinase: JM49_03150.
- D-Fructose => D-Fructose 6-phosphate. ATP + D-Fructose <=> ADP + D-Fructose 6-phosphate (R00760, EC 2.7.1.4). Catalysed by fructokinase: JM49_15730.

Name of this pathway: Biosynthesis of nucleotide sugars - Pseudomonas chlororaphis subsp. aurantiaca
KEGG pathway pcp01250
Class: Pathway map

Modules complete in this genome
- CMP-KDO biosynthesis, ribulose-5P => CMP-KDO (M00063)
- UDP-Glc biosynthesis, Glc => UDP-Glc (M00549)
- Und-P-alpha-L-Ara4N biosynthesis, UDP-Glc => UDP-L-Ara4FN => Und-P-alpha-L-Ara4N (M00761)
- dTDP-L-Rha biosynthesis, Glc-1P => dTDP-L-Rha (M00793)
- UDP-GlcNAc biosynthesis, prokaryotes, Fru-6P => UDP-GlcNAc (M00909)
- UDP-MurNAc biosynthesis, Fru-6P => UDP-MurNAc (M00995)
- UDP-GlcA/GalA biosynthesis, UDP-Glc => UDP-GlcA => UDP-GalA (M00999)
- UDP-QuiNAc biosynthesis, UDP-GlcNAc => UDP-QuiNAc (M01009)
- UDP-MurNAc biosynthesis, anhMurNAc => UDP-MurNAc (M00996)
- GDP-Man biosynthesis, Fru-6P => GDP-Man (M01000)
- GDP-D-Rha biosynthesis, GDP-Man => GDP-D-Rha (M01018)
- GDP-6-deoxy-Tal biosynthesis, GDP-Man => GDP-6-deoxy-Tal (M01019)
